AGORA2 Acinetobacter baumannii AB TG2031: Glycolysis/gluconeogenesis
Organism: Acinetobacter baumannii AB TG2031
25 reactions and 33 genes.

1. alcohol dehydrogenase (ethanol) (ALCD2x), EC 1.1.1.1, 1.1.1.71
   Ethanol + NAD+ <-> Acetaldehyde + H+ + NADH  (cytosol)
   Genes: B777_RS0107225 or B777_RS0114035 or B777_RS0108960 or B777_RS0104555 or B777_RS0114155

2. Aldehyde Dehydrogenase (Acetaldehyde, NAD) (ALDD2x), EC 1.2.1.3, 1.2.1.5
   Acetaldehyde + H2O + NAD+ -> Acetate + 2 H+ + NADH  (cytosol)
   Genes: B777_RS0115845 or B777_RS0114170 or B777_RS0111460 or B777_RS0105040 or B777_RS0111655

3. Acetyl Coenzyme A Synthetase (ACS), EC 6.2.1.1
   Acetate + ATP + CoA -> Acetyl-CoA + AMP + Diphosphate  (cytosol)
   Genes: B777_RS0117150

4. pyruvate dehydrogenase (dihydrolipoamide) reversible (PDHbr), EC 2.3.1.12
   S-Acetyldihydrolipoamide + CoA <-> Acetyl-CoA + dihydrolipoamide  (cytosol)
   Genes: B777_RS0117055 or B777_RS0117655

5. pyruvate dehydrogenase (dihydrolipoamide dehydrogenase) (PDHc), EC 1.8.1.4
   dihydrolipoamide + NAD+ -> H+ + lipoamide + NADH  (cytosol)
   Genes: B777_RS0113990 or B777_RS0104640 or B777_RS0117660

6. Thiamin diphosphate carboxylase (THMPPC)
   Acetaldehyde + Thiamine diphosphate <-> Hydroxy ethyl Thiamin diphosphate  (cytosol)
   Genes: B777_RS0111665

7. aldehyde dehydrogenase D glyceraldehyde NAD (ALDD8x)
   D-Glyceraldehyde + H2O + NAD+ -> D-glycerate + 2 H+ + NADH  (cytosol)
   Genes: B777_RS0111460 or B777_RS0105040 or B777_RS0111655 or B777_RS0114170 or B777_RS0115845

8. Enolase (ENO), EC 4.2.1.11
   D-Glycerate 2-phosphate <-> H2O + Phosphoenolpyruvate  (cytosol)
   Genes: 1221280.3.2975_3.peg

9. Pyruvate Kinase (PYK), EC 2.7.1.40
   ADP + H+ + Phosphoenolpyruvate -> ATP + Pyruvate  (cytosol)

10. L-Lactate Dehydrogenase (LDH_L), EC 1.1.1.27
   L-lactate + NAD+ <-> H+ + NADH + Pyruvate  (cytosol)
   Genes: B777_RS0110220

11. phosphoenolpyruvate synthase (PPS), EC 2.7.9.2
   ATP + H2O + Pyruvate -> AMP + 2 H+ + Phosphoenolpyruvate + phosphate  (cytosol)
   Genes: B777_RS0108225

12. fructose-1-phosphate kinase (FRUK), EC 2.7.1.56
   ATP + D-Fructose 1-phosphate -> ADP + D-Fructose 1,6-bisphosphate + H+  (cytosol)
   Genes: unknown gene and B777_RS0107645

13. Fructose-Bisphosphate Aldolase (FBA), EC 4.1.2.13
   D-Fructose 1,6-bisphosphate <-> Dihydroxyacetone phosphate + Glyceraldehyde 3-phosphate  (cytosol)
   Genes: 1221280.3.394_5.peg

14. Triose-Phosphate Isomerase (TPI), EC 5.3.1.1
   Dihydroxyacetone phosphate <-> Glyceraldehyde 3-phosphate  (cytosol)
   Genes: 1221280.3.2121_45.peg

15. Glyceraldehyde-3-Phosphate Dehydrogenase (GAPD), EC 1.2.1.12, 1.2.1.59
   Glyceraldehyde 3-phosphate + NAD+ + phosphate <-> 3-Phospho-D-glyceroyl phosphate + H+ + NADH  (cytosol)
   Genes: 1221280.3.1025_11.peg or 1221280.3.191_13.peg

16. D-Glyceraldehyde-3-phosphate:NADP+ oxidoreductase(phosphorylating) (GAPD_NADP), EC 1.2.1.13, 1.2.1.59
   Glyceraldehyde 3-phosphate + NADP+ + phosphate <-> 3-Phospho-D-glyceroyl phosphate + H+ + NADPH  (cytosol)
   Genes: 1221280.3.191_13.peg or 1221280.3.34_15.peg

17. Phosphoglycerate Kinase (PGK), EC 2.7.2.3
   3-Phospho-D-glycerate + ATP <-> 3-Phospho-D-glyceroyl phosphate + ADP  (cytosol)
   Genes: 1221280.3.396_30.peg

18. Fructose-Bisphosphatase (FBP), EC 3.1.3.11
   D-Fructose 1,6-bisphosphate + H2O -> D-Fructose 6-phosphate + phosphate  (cytosol)
   Genes: 1221280.3.94_8.peg

19. beta-D-Glucose 6-phosphate ketol-isomerase (G6PI3), EC 5.3.1.9
   beta-D-glucose 6-phosphate <-> D-Fructose 6-phosphate  (cytosol)
   Genes: B777_RS0110200

20. Glucose-6-Phosphate Isomerase (PGI), EC 5.3.1.9
   D-Glucose 6-phosphate <-> D-Fructose 6-phosphate  (cytosol)
   Genes: 1221280.3.1991_27.peg

21. Phosphoenolpyruvate Carboxykinase (GTP) (PEPCK), EC 4.1.1.32
   GTP + Oxaloacetate -> CO2 + GDP + Phosphoenolpyruvate  (cytosol)
   Genes: 1221280.3.3185_21.peg

22. Phosphofructokinase (PFK_2), EC 2.7.1.11
   ATP + D-Tagatose 6-phosphate -> ADP + H+ + D-Tagatose 1,6-biphosphate  (cytosol)
   Genes: B777_RS0107645 and unknown gene

23. Phosphoglycerate Mutase (PGM), EC 5.4.2.1, 5.4.2.11, 5.4.2.12
   D-Glycerate 2-phosphate <-> 3-Phospho-D-glycerate  (cytosol)
   Genes: 1221280.3.1821_34.peg

24. Phosphoglucomutase (PGMT), EC 5.4.2.2, 5.4.2.5, 5.4.2.8
   D-Glucose 1-phosphate <-> D-Glucose 6-phosphate  (cytosol)
   Genes: B777_RS0114295

25. alpha-D-Glucose 6-phosphate ketol-isomerase (G6PI), EC 5.3.1.9
   D-Glucose 6-phosphate <-> beta-D-glucose 6-phosphate  (cytosol)
   Genes: B777_RS0110200